Pathway: Metabolic pathways - Salinivibrio kushneri (part 4 of 7)
KEGG pathway sks01100
Organism: Salinivibrio kushneri (Prokaryotes > Bacteria > other Gammaproteobacteria > Salinivibrio)
Projected from a reference pathway through KEGG orthologs, so not all of it need apply to this organism.

Glycine cleavage system (module M00621, complete in this genome):
Step 3: Dihydrolipoylprotein <=> Lipoylprotein. Dihydrolipoylprotein + NAD+ <=> Lipoylprotein + NADH + H+ (R03815, EC 1.8.1.4). Catalysed by dihydrolipoyl dehydrogenase: FCN78_01205, lpdA.
Step 4: From the substrate of step 2: Glycine + Tetrahydrofolate <=> Ammonia + 5,10-Methylenetetrahydrofolate. Glycine + Tetrahydrofolate + NAD+ <=> 5,10-Methylenetetrahydrofolate + Ammonia + CO2 + NADH + H+ (R01221, EC 1.4.1.27). Catalysed by glycine cleavage system P protein (glycine dehydrogenase): gcvP; dihydrolipoyl dehydrogenase: FCN78_01205, lpdA; glycine cleavage system T protein (aminomethyltransferase): gcvT; glycine cleavage system H protein: gcvH (FCN78_02655), gcvH (FCN78_14270).

Leucine biosynthesis, 2-oxoisovalerate => 2-oxoisocaproate (module M00432, complete in this genome):
Step 1: 3-Methyl-2-oxobutanoic acid + Acetyl-CoA <=> alpha-Isopropylmalate. alpha-Isopropylmalate + CoA <=> Acetyl-CoA + 3-Methyl-2-oxobutanoic acid + H2O (R01213, EC 2.3.3.13). Catalysed by 2-isopropylmalate synthase: leuA (FCN78_11340).
Step 2: alpha-Isopropylmalate => (2R,3S)-3-Isopropylmalate. alpha-Isopropylmalate <=> 2-Isopropylmaleate + H2O (R03968, EC 4.2.1.33). Catalysed by 3-isopropylmalate/(R)-2-methylmalate dehydratase large subunit: leuC (FCN78_11350); 3-isopropylmalate/(R)-2-methylmalate dehydratase small subunit: leuD (FCN78_11355). Then: (2R,3S)-3-Isopropylmalate <=> 2-Isopropylmaleate + H2O (R04001, EC 4.2.1.33). Catalysed by 3-isopropylmalate/(R)-2-methylmalate dehydratase large subunit: leuC; 3-isopropylmalate/(R)-2-methylmalate dehydratase small subunit: leuD.
Step 3: (2R,3S)-3-Isopropylmalate <=> 4-Methyl-2-oxopentanoate. (2R,3S)-3-Isopropylmalate + NAD+ <=> (2S)-2-Isopropyl-3-oxosuccinate + NADH + H+ (R04426, EC 1.1.1.85). Catalysed by 3-isopropylmalate dehydrogenase: leuB (FCN78_11345). Then: 4-Methyl-2-oxopentanoate + CO2 <=> (2S)-2-Isopropyl-3-oxosuccinate (R01652). Non-enzymatic.

Fatty acid biosynthesis, initiation (module M00082, complete in this genome):
Step 1: Acetyl-CoA <=> Malonyl-CoA. ATP + Acetyl-CoA + HCO3- <=> ADP + Orthophosphate + Malonyl-CoA (R00742, EC 6.4.1.2). Catalysed by acetyl-CoA carboxylase, biotin carboxylase subunit: accC (FCN78_12140); acetyl-CoA carboxylase carboxyl transferase subunit alpha: accA (FCN78_03330); acetyl-CoA carboxylase carboxyl transferase subunit beta: FCN78_09505; acetyl-CoA carboxylase biotin carboxyl carrier protein: FCN78_12135.
Step 2: Malonyl-CoA <=> Malonyl-[acyl-carrier protein]. Malonyl-CoA + Acyl-carrier protein <=> CoA + Malonyl-[acyl-carrier protein] (R01626, EC 2.3.1.39). Catalysed by [acyl-carrier-protein] S-malonyltransferase: fabD (FCN78_08245).
Step 3: From the substrate of step 1: Acetyl-CoA <=> Acetyl-[acyl-carrier protein]. Reaction R01624. No gene is listed for this step.
Step 4: Acetyl-[acyl-carrier protein] + Malonyl-[acyl-carrier protein] <=> Acetoacetyl-[acp]. Reaction R04355 (fabB, fabF), as in step 1 of module M00083.
Alternative to steps 3-4: Acetyl-CoA + Malonyl-[acyl-carrier protein] <=> Acetoacetyl-[acp]. Acetyl-CoA + Malonyl-[acyl-carrier protein] <=> Acetoacetyl-[acp] + CoA + CO2 (R10707, EC 2.3.1.180). Catalysed by 3-oxoacyl-[acyl-carrier-protein] synthase III: FCN78_06825, FCN78_08250.

dTDP-L-Rha biosynthesis, Glc-1P => dTDP-L-Rha (module M00793, complete in this genome):
Step 1: D-Glucose 1-phosphate <=> dTDP-glucose. dTTP + D-Glucose 1-phosphate <=> Diphosphate + dTDP-glucose (R02328, EC 2.7.7.24). Catalysed by glucose-1-phosphate thymidylyltransferase: rfbA (FCN78_08545), rfbA (FCN78_08645).
Step 2: dTDP-glucose <=> dTDP-4-oxo-6-deoxy-D-glucose. dTDP-glucose <=> dTDP-4-oxo-6-deoxy-D-glucose + H2O (R06513, EC 4.2.1.46). Catalysed by dTDP-glucose 4,6-dehydratase: rfbB (FCN78_08550), rfbB (FCN78_08650).
Step 3: dTDP-4-oxo-6-deoxy-D-glucose <=> dTDP-4-dehydro-beta-L-rhamnose (R06514, EC 5.1.3.13). Catalysed by dTDP-4-dehydrorhamnose 3,5-epimerase: rfbC (FCN78_08535), rfbC (FCN78_08635).
Step 4: dTDP-4-dehydro-beta-L-rhamnose <=> dTDP-L-rhamnose. dTDP-L-rhamnose + NADP+ <=> dTDP-4-dehydro-beta-L-rhamnose + NADPH + H+ (R02777, EC 1.1.1.133). Catalysed by dTDP-4-dehydrorhamnose reductase: rfbD (FCN78_08540), rfbD (FCN78_08640).

Lipoic acid biosynthesis, plants and bacteria, octanoyl-ACP => dihydrolipoyl-E2/H (module M00881, complete in this genome):
Step 1: Octanoyl-[acp] <=> [Lipoyl-carrier protein E2]-N6-octanoyl-L-lysine. Octanoyl-[acp] + Lipoyl-carrier protein E2 <=> [Lipoyl-carrier protein E2]-N6-octanoyl-L-lysine + Acyl-carrier protein (R12427, EC 2.3.1.181). Catalysed by lipoyl(octanoyl) transferase: lipB (FCN78_03665).
Step 2: [Lipoyl-carrier protein E2]-N6-octanoyl-L-lysine <=> Enzyme N6-(dihydrolipoyl)lysine. [Lipoyl-carrier protein E2]-N6-octanoyl-L-lysine + [Fe-S] cluster scaffold protein carrying a [4Fe-4S]2+ cluster + 2 S-Adenosyl-L-methionine + 2 Reduced [2Fe-2S] ferredoxin + 8 H+ <=> Enzyme N6-(dihydrolipoyl)lysine + [Fe-S] cluster scaffold protein + 2 Hydrogen sulfide + 4 Fe2+ + 2 L-Methionine + 2 5'-Deoxyadenosine + 2 Oxidized [2Fe-2S] ferredoxin (R12423, EC 2.8.1.8). Catalysed by lipoyl synthase: lipA (FCN78_03660).
Step 3: From the substrate of step 1: Octanoyl-[acp] <=> [Glycine cleavage system H]-N6-octanoyl-L-lysine. Octanoyl-[acp] + Glycine cleavage system H <=> [Glycine cleavage system H]-N6-octanoyl-L-lysine + Acyl-carrier protein (R12428, EC 2.3.1.181). Catalysed by lipoyl(octanoyl) transferase: lipB.
Step 4: [Glycine cleavage system H]-N6-octanoyl-L-lysine <=> Dihydrolipoylprotein. [Glycine cleavage system H]-N6-octanoyl-L-lysine + [Fe-S] cluster scaffold protein carrying a [4Fe-4S]2+ cluster + 2 S-Adenosyl-L-methionine + 2 Reduced [2Fe-2S] ferredoxin + 8 H+ <=> Dihydrolipoylprotein + [Fe-S] cluster scaffold protein + 2 Hydrogen sulfide + 4 Fe2+ + 2 L-Methionine + 2 5'-Deoxyadenosine + 2 Oxidized [2Fe-2S] ferredoxin (R12424, EC 2.8.1.8). Catalysed by lipoyl synthase: lipA.

Ectoine degradation, ectoine => aspartate (module M00919, complete in this genome):
Step 1: Ectoine <=> N(alpha)-Acetyl-L-2,4-diaminobutyrate. Ectoine + H2O <=> N(alpha)-Acetyl-L-2,4-diaminobutyrate (R09800, EC 3.5.4.44). Catalysed by ectoine hydrolase: doeA (FCN78_14010).
Step 2: N(alpha)-Acetyl-L-2,4-diaminobutyrate <=> L-2,4-Diaminobutanoate. N(alpha)-Acetyl-L-2,4-diaminobutyrate + H2O <=> L-2,4-Diaminobutanoate + Acetate (R09801, EC 3.5.1.125). Catalysed by N2-acetyl-L-2,4-diaminobutanoate deacetylase: doeB (FCN78_14015).
Step 3: L-2,4-Diaminobutanoate <=> L-Aspartate 4-semialdehyde. Reaction R06977 (ectB, FCN78_14030), as in step 3 of module M00033.
Step 4: L-Aspartate 4-semialdehyde <=> L-Aspartate. L-Aspartate 4-semialdehyde + NAD+ + H2O <=> L-Aspartate + NADH + H+ (R09805, EC 1.2.1.-). Catalysed by aspartate-semialdehyde dehydrogenase: FCN78_14025.

Serine biosynthesis, glycerate-3P => serine (module M00020, complete in this genome):
Step 1: 3-Phospho-D-glycerate <=> 3-Phosphonooxypyruvate. 3-Phospho-D-glycerate + NAD+ <=> 3-Phosphonooxypyruvate + NADH + H+ (R01513, EC 1.1.1.95). Catalysed by D-3-phosphoglycerate dehydrogenase / 2-oxoglutarate reductase: serA (FCN78_02615).
Step 2: 3-Phosphonooxypyruvate <=> O-Phospho-L-serine. O-Phospho-L-serine + 2-Oxoglutarate <=> 3-Phosphonooxypyruvate + L-Glutamate (R04173, EC 2.6.1.52). Catalysed by phosphoserine aminotransferase: serC.
Step 3: O-Phospho-L-serine <=> L-Serine. O-Phospho-L-serine + H2O <=> L-Serine + Orthophosphate (R00582, EC 3.1.3.3). Catalysed by phosphoserine phosphatase: FCN78_10500.

Phenylalanine biosynthesis, chorismate => phenylpyruvate => phenylalanine (module M00024, complete in this genome):
Step 1: Chorismate <=> Prephenate (R01715, EC 5.4.99.5). Catalysed by chorismate mutase / prephenate dehydratase: pheA (FCN78_03015); chorismate mutase / prephenate dehydrogenase: tyrA (FCN78_03005).
Step 2: Prephenate <=> Phenylpyruvate. Prephenate <=> Phenylpyruvate + H2O + CO2 (R01373, EC 4.2.1.51). Catalysed by chorismate mutase / prephenate dehydratase: pheA.
Step 3: Phenylpyruvate <=> L-Phenylalanine. L-Phenylalanine + 2-Oxoglutarate <=> Phenylpyruvate + L-Glutamate (R00694, EC 2.6.1.1, 2.6.1.57, 2.6.1.9). Catalysed by aspartate aminotransferase: FCN78_13280; histidinol-phosphate aminotransferase: FCN78_08945; aromatic-amino-acid transaminase: FCN78_07590.

Proline biosynthesis, glutamate => proline (module M00015, complete in this genome):
Step 1: L-Glutamate <=> L-Glutamyl 5-phosphate. ATP + L-Glutamate <=> ADP + L-Glutamyl 5-phosphate (R00239, EC 2.7.2.11). Catalysed by glutamate 5-kinase: proB (FCN78_03650).
Step 2: L-Glutamyl 5-phosphate <=> L-Glutamate 5-semialdehyde. L-Glutamate 5-semialdehyde + Orthophosphate + NADP+ <=> L-Glutamyl 5-phosphate + NADPH + H+ (R03313, EC 1.2.1.41). Catalysed by glutamate-5-semialdehyde dehydrogenase: FCN78_03655.
Step 3: L-Glutamate 5-semialdehyde <=> (S)-1-Pyrroline-5-carboxylate. L-Glutamate 5-semialdehyde <=> (S)-1-Pyrroline-5-carboxylate + H2O (R03314). Non-enzymatic.
Step 4: (S)-1-Pyrroline-5-carboxylate <=> L-Proline. L-Proline + NADP+ <=> (S)-1-Pyrroline-5-carboxylate + NADPH + H+ (R01251, EC 1.5.1.2). Catalysed by pyrroline-5-carboxylate reductase: FCN78_11045.

Betaine biosynthesis, choline => betaine (module M00555, complete in this genome):
Step 1: Choline <=> Betaine aldehyde. Choline + Acceptor <=> Betaine aldehyde + Reduced acceptor (R01025, EC 1.1.99.1). Catalysed by choline dehydrogenase: betA (FCN78_04450), betA (FCN78_07765), FCN78_12230.
Step 2: Betaine aldehyde <=> Betaine. Betaine aldehyde + NAD+ + H2O <=> Betaine + NADH + 2 H+ (R02565, EC 1.2.1.8). Catalysed by betaine-aldehyde dehydrogenase: betB (FCN78_04445). Alternatively: Betaine aldehyde + NADP+ + H2O <=> Betaine + NADPH + 2 H+ (R02566, EC 1.2.1.8). Catalysed by betaine-aldehyde dehydrogenase: betB.

Phosphatidylethanolamine (PE) biosynthesis, PA => PS => PE (module M00093, complete in this genome):
Step 1: Phosphatidate <=> CDP-diacylglycerol. CTP + Phosphatidate <=> Diphosphate + CDP-diacylglycerol (R01799, EC 2.7.7.41). Catalysed by phosphatidate cytidylyltransferase: FCN78_03275.
Step 2: CDP-diacylglycerol <=> Phosphatidylserine. CDP-diacylglycerol + L-Serine <=> CMP + Phosphatidylserine (R01800, EC 2.7.8.8). Catalysed by CDP-diacylglycerol---serine O-phosphatidyltransferase: pssA (FCN78_12350).
Step 3: Phosphatidylserine <=> Phosphatidylethanolamine. Phosphatidylserine <=> Phosphatidylethanolamine + CO2 (R02055, EC 4.1.1.65). Catalysed by phosphatidylserine decarboxylase: psd (FCN78_11850).

Arginine biosynthesis, ornithine => arginine (module M00844, complete in this genome):
Step 1: Carbamoyl phosphate + L-Ornithine <=> L-Citrulline. Carbamoyl phosphate + L-Ornithine <=> Orthophosphate + L-Citrulline (R01398, EC 2.1.3.3). Catalysed by ornithine carbamoyltransferase: argF (FCN78_01950), argF (FCN78_11160).
Step 2: L-Citrulline + L-Aspartate <=> N-(L-Arginino)succinate. ATP + L-Citrulline + L-Aspartate <=> AMP + Diphosphate + N-(L-Arginino)succinate (R01954, EC 6.3.4.5). Catalysed by argininosuccinate synthase: FCN78_01185.
Step 3: N-(L-Arginino)succinate <=> L-Arginine + Fumarate. N-(L-Arginino)succinate <=> Fumarate + L-Arginine (R01086, EC 4.3.2.1). Catalysed by argininosuccinate lyase / amino-acid N-acetyltransferase: argH (FCN78_01190).

Cysteine biosynthesis, serine => cysteine (module M00021, complete in this genome):
Step 1: L-Serine <=> O-Acetyl-L-serine. L-Serine + Acetyl-CoA <=> O-Acetyl-L-serine + CoA (R00586, EC 2.3.1.30). Catalysed by serine O-acetyltransferase: cysE (FCN78_01025).
Step 2: O-Acetyl-L-serine + Hydrogen sulfide <=> L-Cysteine. O-Acetyl-L-serine + Hydrogen sulfide <=> L-Cysteine + Acetate (R00897, EC 2.5.1.47). Catalysed by cysteine synthase: cysK (FCN78_03835), FCN78_04355.

C10-C20 isoprenoid biosynthesis, bacteria (module M00364, complete in this genome):
Step 1: Dimethylallyl diphosphate + Isopentenyl diphosphate <=> Geranyl diphosphate. Dimethylallyl diphosphate + Isopentenyl diphosphate <=> Diphosphate + Geranyl diphosphate (R01658, EC 2.5.1.1). Catalysed by farnesyl diphosphate synthase: ispA (FCN78_03515).
Step 2: Geranyl diphosphate + Isopentenyl diphosphate <=> trans,trans-Farnesyl diphosphate. Geranyl diphosphate + Isopentenyl diphosphate <=> Diphosphate + trans,trans-Farnesyl diphosphate (R02003, EC 2.5.1.10). Catalysed by farnesyl diphosphate synthase: ispA.
Step 3: trans,trans-Farnesyl diphosphate + Isopentenyl diphosphate <=> Geranylgeranyl diphosphate. Reaction R02061. No gene is listed for this step.

Glutathione biosynthesis, glutamate => glutathione (module M00118, complete in this genome):
Step 1: L-Glutamate <=> gamma-L-Glutamyl-L-cysteine. ATP + L-Glutamate + L-Cysteine <=> ADP + Orthophosphate + gamma-L-Glutamyl-L-cysteine (R00894, EC 6.3.2.2). Catalysed by glutamate---cysteine ligase: FCN78_02920.
Step 2: gamma-L-Glutamyl-L-cysteine <=> Glutathione. ATP + gamma-L-Glutamyl-L-cysteine + Glycine <=> ADP + Orthophosphate + Glutathione (R00497, EC 6.3.2.3). Catalysed by glutathione synthase: gshB (FCN78_11020).

Phosphate acetyltransferase-acetate kinase pathway, acetyl-CoA => acetate (module M00579, complete in this genome):
Step 1: Acetyl-CoA <=> Acetyl phosphate. Acetyl-CoA + Orthophosphate <=> CoA + Acetyl phosphate (R00230, EC 2.3.1.8). Catalysed by phosphate acetyltransferase: FCN78_14620; phosphate acetyltransferase: FCN78_04165.
Step 2: Acetyl phosphate <=> Acetate. ATP + Acetate <=> ADP + Acetyl phosphate (R00315, EC 2.7.2.1). Catalysed by acetate kinase: FCN78_04170, FCN78_14200, FCN78_14615.

Glycogen degradation, glycogen => glucose-6P (module M00855, complete in this genome):
Step 1: Starch <=> D-Glucose 1-phosphate. Starch + Orthophosphate <=> Amylose + D-Glucose 1-phosphate (R02111, EC 2.4.1.1). Catalysed by glycogen phosphorylase: FCN78_13125; 4-alpha-glucanotransferase: malQ (FCN78_13130); pullulanase: pulA (FCN78_15815).
Step 2: D-Glucose 1-phosphate <=> D-Glucose 6-phosphate (R08639, EC 5.4.2.2). Catalysed by phosphoglucomutase: pgm (FCN78_04675).

Proline degradation, proline => glutamate (module M00970, complete in this genome):
Step 1: L-Proline <=> (S)-1-Pyrroline-5-carboxylate. L-Proline + Quinone <=> (S)-1-Pyrroline-5-carboxylate + Hydroquinone (R01253, EC 1.5.5.2). Catalysed by RHH-type transcriptional regulator, proline utilization regulon repressor / proline dehydrogenase / delta 1-pyrroline-5-carboxylate dehydrogenase: putA (FCN78_14960).
Step 2: (S)-1-Pyrroline-5-carboxylate <=> L-Glutamate 5-semialdehyde. L-Glutamate 5-semialdehyde <=> (S)-1-Pyrroline-5-carboxylate + H2O (R03314). Non-enzymatic.
Step 3: L-Glutamate 5-semialdehyde <=> L-Glutamate. L-Glutamate 5-semialdehyde + NADP+ + H2O <=> L-Glutamate + NADPH + H+ (R13148, EC 1.2.1.88). Catalysed by RHH-type transcriptional regulator, proline utilization regulon repressor / proline dehydrogenase / delta 1-pyrroline-5-carboxylate dehydrogenase: putA.

UDP-GlcA/GalA biosynthesis, UDP-Glc => UDP-GlcA => UDP-GalA (module M00999, complete in this genome):
Step 1: UDP-glucose <=> UDP-glucuronate. UDP-glucose + H2O + 2 NAD+ <=> UDP-glucuronate + 2 NADH + 2 H+ (R00286, EC 1.1.1.22). Catalysed by UDPglucose 6-dehydrogenase: FCN78_08735.
Step 2: UDP-glucuronate <=> UDP-D-galacturonate (R01385, EC 5.1.3.6). Catalysed by UDP-glucuronate 4-epimerase: FCN78_08595.

UDP-ManNAcA biosynthesis, UDP-GlcNAc => UDP-ManNAcA (module M01014, complete in this genome):
Step 1: UDP-N-acetyl-alpha-D-glucosamine <=> UDP-N-acetyl-D-mannosamine (R00420, EC 5.1.3.14). Catalysed by UDP-N-acetylglucosamine 2-epimerase (non-hydrolysing): FCN78_08490.
Step 2: UDP-N-acetyl-D-mannosamine <=> UDP-N-acetyl-D-mannosaminouronate. UDP-N-acetyl-D-mannosamine + 2 NAD+ + H2O <=> UDP-N-acetyl-D-mannosaminouronate + 2 NADH + 2 H+ (R03317, EC 1.1.1.336). Catalysed by UDP-N-acetyl-D-mannosaminuronic acid dehydrogenase: wecC (FCN78_08485).

Reductive pentose phosphate cycle (Calvin cycle) (module M00165, partly present):
Step 1: CO2 + D-Ribulose 1,5-bisphosphate <=> 3-Phospho-D-glycerate. Reaction R00024. No gene is listed for this step.
Step 2: 3-Phospho-D-glycerate <=> 3-Phospho-D-glyceroyl phosphate. Reaction R01512 (FCN78_10985), as in step 4 of module M00003.
Step 3: 3-Phospho-D-glyceroyl phosphate <=> D-Glyceraldehyde 3-phosphate. Reaction R01061 (FCN78_06855, gap), as in step 5 of module M00003.
Step 4: D-Glyceraldehyde 3-phosphate <=> Glycerone phosphate. Reaction R01015 (tpiA), as in step 6 of module M00003.
Step 5: D-Glyceraldehyde 3-phosphate + Glycerone phosphate <=> D-Fructose 1,6-bisphosphate. Reaction R01068 (fbaA), as in step 7 of module M00003.
Step 6: D-Fructose 1,6-bisphosphate <=> D-Fructose 6-phosphate. Reaction R00762 (glpX, FCN78_11505), as in step 8 of module M00003.
Step 7: D-Fructose 6-phosphate + D-Glyceraldehyde 3-phosphate <=> D-Erythrose 4-phosphate + D-Xylulose 5-phosphate. Reaction R01067 (tkt), as in step 8 of module M00004.
Step 8: D-Erythrose 4-phosphate + Glycerone phosphate <=> Sedoheptulose 1,7-bisphosphate. Sedoheptulose 1,7-bisphosphate <=> Glycerone phosphate + D-Erythrose 4-phosphate (R01829, EC 4.1.2.13). Catalysed by fructose-bisphosphate aldolase, class II: fbaA.
Step 9: From the product of step 7: D-Erythrose 4-phosphate + D-Fructose 6-phosphate <=> Sedoheptulose 7-phosphate + D-Glyceraldehyde 3-phosphate. Reaction R08575 (tal), as in step 7 of module M00004.
Step 10: From the product of step 8: Sedoheptulose 1,7-bisphosphate <=> Sedoheptulose 7-phosphate. Reaction R01845. No gene is listed for this step.
Step 11: Sedoheptulose 7-phosphate + D-Glyceraldehyde 3-phosphate <=> D-Ribose 5-phosphate + D-Xylulose 5-phosphate. Reaction R01641 (tkt), as in step 6 of module M00004.
Step 12: D-Ribose 5-phosphate <=> D-Ribulose 5-phosphate. Reaction R01056 (rpiA), as in step 5 of module M00004.
Step 13: From the product of step 11: D-Xylulose 5-phosphate <=> D-Ribulose 5-phosphate. Reaction R01529 (FCN78_01275), as in step 4 of module M00004.
Step 14: D-Ribulose 5-phosphate <=> D-Ribulose 1,5-bisphosphate. ATP + D-Ribulose 5-phosphate <=> ADP + D-Ribulose 1,5-bisphosphate (R01523, EC 2.7.1.19). Catalysed by phosphoribulokinase: FCN78_01330.

Glycolysis (Embden-Meyerhof pathway), glucose => pyruvate (module M00001, partly present):
Step 1: alpha-D-Glucose <=> alpha-D-Glucose 6-phosphate. Reaction R01786 or R02189 or R09085. No gene is listed for this step.
Step 2: alpha-D-Glucose 6-phosphate <=> D-Fructose 6-phosphate. Reaction R13199 (FCN78_11685), as in step 9 of module M00004.
Step 3: D-Fructose 6-phosphate <=> D-Fructose 1,6-bisphosphate. ATP + D-Fructose 6-phosphate <=> ADP + D-Fructose 1,6-bisphosphate (R00756, EC 2.7.1.11). Catalysed by 6-phosphofructokinase 1: pfkA (FCN78_01030).
Step 4: D-Fructose 1,6-bisphosphate <=> Glycerone phosphate + D-Glyceraldehyde 3-phosphate. Reaction R01068 (fbaA), as in step 7 of module M00003.
Step 5: Glycerone phosphate <=> D-Glyceraldehyde 3-phosphate. Reaction R01015 (tpiA), as in step 6 of module M00003.
Step 6: D-Glyceraldehyde 3-phosphate <=> 3-Phospho-D-glyceroyl phosphate. Reaction R01061 (FCN78_06855, gap), as in step 5 of module M00003.
Step 7: 3-Phospho-D-glyceroyl phosphate <=> 3-Phospho-D-glycerate. Reaction R01512 (FCN78_10985), as in step 4 of module M00003.
Step 8: 3-Phospho-D-glycerate <=> 2-Phospho-D-glycerate. Reaction R01518 (gpmM), as in step 3 of module M00003.
Step 9: 2-Phospho-D-glycerate <=> Phosphoenolpyruvate. Reaction R00658 (FCN78_02785), as in step 2 of module M00003.
Step 10: Phosphoenolpyruvate <=> Pyruvate. ATP + Pyruvate <=> ADP + Phosphoenolpyruvate (R00200, EC 2.7.1.40). Catalysed by pyruvate kinase: pyk (FCN78_05155), pykF (FCN78_11285).

Formaldehyde assimilation, serine pathway (module M00346, partly present):
Step 1: Glycine <=> L-Serine. Reaction R00945 (FCN78_09990, FCN78_14265), as in step 1 of module M00140.
Step 2: L-Serine <=> Hydroxypyruvate. L-Serine + Glyoxylate <=> Hydroxypyruvate + Glycine (R00588, EC 2.6.1.45). Catalysed by alanine-glyoxylate transaminase / serine-glyoxylate transaminase / serine-pyruvate transaminase: FCN78_01640.
Step 3: Hydroxypyruvate <=> D-Glycerate. D-Glycerate + NAD+ <=> Hydroxypyruvate + NADH + H+ (R01388, EC 1.1.1.29). Catalysed by glycerate dehydrogenase: FCN78_11400.
Step 4: D-Glycerate <=> 2-Phospho-D-glycerate. D-Glycerate + ATP <=> 2-Phospho-D-glycerate + ADP (R08572, EC 2.7.1.165). Catalysed by glycerate 2-kinase: FCN78_02255.
Step 5: 2-Phospho-D-glycerate <=> Phosphoenolpyruvate. Reaction R00658 (FCN78_02785), as in step 2 of module M00003.
Step 6: Phosphoenolpyruvate <=> Oxaloacetate. Orthophosphate + Oxaloacetate <=> H2O + Phosphoenolpyruvate + CO2 (R00345, EC 4.1.1.31). Catalysed by phosphoenolpyruvate carboxylase: FCN78_01170.
Step 7: Oxaloacetate <=> (S)-Malate. Reaction R00342 (mdh), as in step 10 of module M00009.
Step 8: (S)-Malate <=> L-Malyl-CoA. Reaction R01256. No gene is listed for this step.
Step 9: L-Malyl-CoA <=> Glyoxylate. Reaction R00473. No gene is listed for this step.
Step 10: Glyoxylate <=> Glycine. Reaction R00588 (FCN78_01640), as in step 2 of module M00346.

Tryptophan biosynthesis, chorismate => tryptophan (module M00023, partly present):
Step 1: Chorismate <=> Anthranilate. Chorismate + Ammonia <=> Anthranilate + Pyruvate + H2O (R00985, EC 4.1.3.27). Catalysed by anthranilate synthase component I: FCN78_05380; anthranilate synthase component II: FCN78_05375. Alternatively: Chorismate + L-Glutamine <=> Anthranilate + Pyruvate + L-Glutamate (R00986, EC 4.1.3.27). Catalysed by anthranilate synthase component I: FCN78_05380; anthranilate synthase component II: FCN78_05375.
Step 2: Anthranilate <=> N-(5-Phospho-D-ribosyl)anthranilate. Reaction R01073. No gene is listed for this step.
Step 3: N-(5-Phospho-D-ribosyl)anthranilate <=> 1-(2-Carboxyphenylamino)-1-deoxy-D-ribulose 5-phosphate (R03509, EC 5.3.1.24). Catalysed by indole-3-glycerol phosphate synthase / phosphoribosylanthranilate isomerase: trpCF (FCN78_05365).
Step 4: 1-(2-Carboxyphenylamino)-1-deoxy-D-ribulose 5-phosphate <=> Indoleglycerol phosphate. 1-(2-Carboxyphenylamino)-1-deoxy-D-ribulose 5-phosphate <=> Indoleglycerol phosphate + CO2 + H2O (R03508, EC 4.1.1.48). Catalysed by indole-3-glycerol phosphate synthase / phosphoribosylanthranilate isomerase: trpCF.
Step 5: Indoleglycerol phosphate <=> L-Tryptophan. L-Serine + Indoleglycerol phosphate <=> L-Tryptophan + D-Glyceraldehyde 3-phosphate + H2O (R02722, EC 4.2.1.20). Catalysed by tryptophan synthase alpha chain: trpA (FCN78_05355); tryptophan synthase beta chain: trpB (FCN78_05360).

Pantothenate biosynthesis, valine/L-aspartate => pantothenate (module M00119, partly present):
Step 1: L-Valine <=> 3-Methyl-2-oxobutanoic acid. Reaction R01214 (ilvE), as in step 5 of module M00019.
Step 2: 3-Methyl-2-oxobutanoic acid <=> 2-Dehydropantoate. 5,10-Methylenetetrahydrofolate + 3-Methyl-2-oxobutanoic acid + H2O <=> Tetrahydrofolate + 2-Dehydropantoate (R01226, EC 2.1.2.11). Catalysed by 3-methyl-2-oxobutanoate hydroxymethyltransferase: panB (FCN78_02380).
Step 3: 2-Dehydropantoate <=> (R)-Pantoate. (R)-Pantoate + NADP+ <=> 2-Dehydropantoate + NADPH + H+ (R02472, EC 1.1.1.169). Catalysed by 2-dehydropantoate 2-reductase: FCN78_03545.
Step 4: New starting compound: L-Aspartate <=> beta-Alanine. L-Aspartate <=> beta-Alanine + CO2 (R00489, EC 4.1.1.11). Catalysed by aspartate 1-decarboxylase: panP (FCN78_06225).
Step 5: (R)-Pantoate + beta-Alanine <=> Pantothenate. ATP + (R)-Pantoate + beta-Alanine <=> AMP + Diphosphate + Pantothenate (R02473, EC 6.3.2.1). Catalysed by pantoate--beta-alanine ligase: panC (FCN78_02385).

Pyrimidine deoxyribonucleotide biosynthesis, UDP => dTTP (module M00938, partly present):
Step 1: UDP <=> dUDP. Reaction R02018 (nrdA, nrdB), as in step 7 of module M00053.
Step 2: dUDP <=> dUTP. Reaction R02331 (FCN78_10105), as in step 8 of module M00053.
Step 3: dUTP <=> dUMP. Reaction R02100. No gene is listed for this step.
Step 4: dUMP <=> dTMP. dUMP + 5,10-Methylenetetrahydrofolate <=> Dihydrofolate + dTMP (R02101, EC 2.1.1.45). Catalysed by thymidylate synthase: FCN78_10845.
Step 5: dTMP <=> dTDP. ATP + dTMP <=> ADP + dTDP (R02094, EC 2.7.4.9). Catalysed by dTMP kinase: FCN78_08215.
Step 6: dTDP <=> dTTP. ATP + dTDP <=> ADP + dTTP (R02093, EC 2.7.4.6). Catalysed by nucleoside-diphosphate kinase: FCN78_10105.

Ornithine biosynthesis, glutamate => ornithine (module M00028, partly present):
Step 1: L-Glutamate <=> N-Acetyl-L-glutamate. Acetyl-CoA + L-Glutamate <=> CoA + N-Acetyl-L-glutamate (R00259, EC 2.3.1.1). Catalysed by argininosuccinate lyase / amino-acid N-acetyltransferase: argH; amino-acid N-acetyltransferase: FCN78_03065.
Step 2: N-Acetyl-L-glutamate <=> N-Acetyl-L-glutamate 5-phosphate. ATP + N-Acetyl-L-glutamate <=> ADP + N-Acetyl-L-glutamate 5-phosphate (R02649, EC 2.7.2.8). Catalysed by acetylglutamate kinase: argB (FCN78_01180).
Step 3: N-Acetyl-L-glutamate 5-phosphate <=> N-Acetyl-L-glutamate 5-semialdehyde. N-Acetyl-L-glutamate 5-semialdehyde + Orthophosphate + NADP+ <=> N-Acetyl-L-glutamate 5-phosphate + NADPH + H+ (R03443, EC 1.2.1.38). Catalysed by N-acetyl-gamma-glutamyl-phosphate reductase: argC (FCN78_01175).
Step 4: N-Acetyl-L-glutamate 5-semialdehyde <=> N-Acetylornithine. N-Acetylornithine + 2-Oxoglutarate <=> N-Acetyl-L-glutamate 5-semialdehyde + L-Glutamate (R02283, EC 2.6.1.11). Catalysed by acetylornithine/N-succinyldiaminopimelate aminotransferase: FCN78_01300.
Step 5: N-Acetylornithine <=> L-Ornithine. Reaction R00669 or R02282. No gene is listed for this step.

Cysteine biosynthesis, methionine => cysteine (module M00609, partly present):
Step 1: L-Methionine <=> S-Adenosyl-L-methionine. Orthophosphate + Diphosphate + S-Adenosyl-L-methionine <=> ATP + L-Methionine + H2O (R00177, EC 2.5.1.6). Catalysed by S-adenosylmethionine synthetase: metK (FCN78_11005).
Step 2: S-Adenosyl-L-methionine <=> S-Adenosyl-L-homocysteine. Reaction R10404. No gene is listed for this step.
Step 3: S-Adenosyl-L-homocysteine <=> S-Ribosyl-L-homocysteine. S-Adenosyl-L-homocysteine + H2O <=> S-Ribosyl-L-homocysteine + Adenine (R00194, EC 3.2.2.9). Catalysed by adenosylhomocysteine nucleosidase: mtnN (FCN78_02525).
Step 4: S-Ribosyl-L-homocysteine <=> L-Homocysteine. S-Ribosyl-L-homocysteine <=> (S)-4,5-Dihydroxypentane-2,3-dione + L-Homocysteine (R01291, EC 4.4.1.21). Catalysed by S-ribosylhomocysteine lyase: luxS (FCN78_02930).
Step 5: L-Homocysteine <=> L-Cystathionine. Reaction R10305. No gene is listed for this step.
Step 6: L-Cystathionine <=> L-Cysteine. L-Cystathionine + H2O <=> L-Cysteine + Ammonia + 2-Oxobutanoate (R01001, EC 4.4.1.1). Catalysed by cystathionine gamma-lyase: FCN78_08375.

Adenine ribonucleotide degradation, AMP => Urate (module M00958, partly present):
Step 1: AMP <=> IMP. Reaction R00181. No gene is listed for this step.
Step 2: IMP <=> Inosine. IMP + H2O <=> Inosine + Orthophosphate (R01126, EC 3.1.3.5). Catalysed by 5'-nucleotidase: FCN78_13335; 5'/3'-nucleotidase: surE (FCN78_02810); 5'-nucleotidase / UDP-sugar diphosphatase: FCN78_03980.
Step 3: From the substrate of step 1: AMP <=> Adenosine. AMP + H2O <=> Adenosine + Orthophosphate (R00183, EC 3.1.3.5). Catalysed by 5'-nucleotidase: FCN78_13335; 5'/3'-nucleotidase: surE; 5'-nucleotidase / UDP-sugar diphosphatase: FCN78_03980.
Step 4: Adenosine <=> Inosine. Adenosine + H2O <=> Inosine + Ammonia (R01560, EC 3.5.4.4). Catalysed by adenosine deaminase: FCN78_12555; purine-nucleoside/S-methyl-5'-thioadenosine phosphorylase / adenosine deaminase: pgeF (FCN78_11950).
Step 5: Inosine <=> Hypoxanthine. Inosine + Orthophosphate <=> Hypoxanthine + alpha-D-Ribose 1-phosphate (R01863, EC 2.4.2.1). Catalysed by purine-nucleoside phosphorylase: deoD (FCN78_14705); purine-nucleoside/S-methyl-5'-thioadenosine phosphorylase / adenosine deaminase: pgeF.
Step 6: Hypoxanthine <=> Xanthine. Reaction R01768 or R01769. No gene is listed for this step.
Step 7: Xanthine <=> Urate. Reaction R02103 or R02107. No gene is listed for this step.

GABA biosynthesis, prokaryotes, putrescine => GABA (module M00136, partly present):
Step 1: Putrescine <=> gamma-L-Glutamylputrescine. Reaction R07414. No gene is listed for this step.
Step 2: gamma-L-Glutamylputrescine <=> gamma-Glutamyl-gamma-aminobutyraldehyde. gamma-L-Glutamylputrescine + H2O + Oxygen <=> gamma-Glutamyl-gamma-aminobutyraldehyde + Ammonia + Hydrogen peroxide (R07415, EC 1.4.3.-). Catalysed by gamma-glutamylputrescine oxidase: FCN78_08120.
Step 3: gamma-Glutamyl-gamma-aminobutyraldehyde <=> 4-(L-gamma-Glutamylamino)butanoate. gamma-Glutamyl-gamma-aminobutyraldehyde + NAD+ + H2O <=> 4-(L-gamma-Glutamylamino)butanoate + NADH + H+ (R07417, EC 1.2.1.99). Catalysed by 4-(gamma-glutamylamino)butanal dehydrogenase: FCN78_12225. Alternatively: gamma-Glutamyl-gamma-aminobutyraldehyde + NADP+ + H2O <=> 4-(L-gamma-Glutamylamino)butanoate + NADPH + H+ (R07418, EC 1.2.1.99). Catalysed by 4-(gamma-glutamylamino)butanal dehydrogenase: FCN78_12225.
Step 4: 4-(L-gamma-Glutamylamino)butanoate <=> 4-Aminobutanoate. Reaction R07419. No gene is listed for this step.

Isoleucine biosynthesis, pyruvate => 2-oxobutanoate (module M00535, partly present):
Step 1: Pyruvate <=> (R)-2-Methylmalate. Reaction R07399. No gene is listed for this step.
Step 2: (R)-2-Methylmalate <=> 2-Methylmaleate. (R)-2-Methylmalate <=> 2-Methylmaleate + H2O (R03896, EC 4.2.1.35). Catalysed by 3-isopropylmalate/(R)-2-methylmalate dehydratase large subunit: leuC; 3-isopropylmalate/(R)-2-methylmalate dehydratase small subunit: leuD.
Step 3: 2-Methylmaleate <=> D-erythro-3-Methylmalate. 2-Methylmaleate + H2O <=> D-erythro-3-Methylmalate (R03898, EC 4.2.1.35). Catalysed by 3-isopropylmalate/(R)-2-methylmalate dehydratase large subunit: leuC; 3-isopropylmalate/(R)-2-methylmalate dehydratase small subunit: leuD.
Step 4: D-erythro-3-Methylmalate <=> 2-Oxobutanoate. 2-Oxobutanoate + CO2 + NADH + H+ <=> D-erythro-3-Methylmalate + NAD+ (R00994, EC 1.1.1.85). Catalysed by 3-isopropylmalate dehydrogenase: leuB.

Arginine succinyltransferase pathway, arginine => glutamate (module M00879, partly present):
Step 1: L-Arginine <=> N2-Succinyl-L-arginine. Succinyl-CoA + L-Arginine <=> CoA + N2-Succinyl-L-arginine (R00832, EC 2.3.1.109). Catalysed by arginine N-succinyltransferase: astA (FCN78_01305).
Step 2: N2-Succinyl-L-arginine <=> N2-Succinyl-L-ornithine. Reaction R04189. No gene is listed for this step.
Step 3: N2-Succinyl-L-ornithine <=> N-Succinyl-L-glutamate 5-semialdehyde. Reaction R04217. No gene is listed for this step.
Step 4: N-Succinyl-L-glutamate 5-semialdehyde <=> N-Succinyl-L-glutamate. N-Succinyl-L-glutamate 5-semialdehyde + NAD+ + H2O <=> N-Succinyl-L-glutamate + NADH + H+ (R05049, EC 1.2.1.71). Catalysed by succinylglutamic semialdehyde dehydrogenase: astD (FCN78_01310).
Step 5: N-Succinyl-L-glutamate <=> L-Glutamate. N-Succinyl-L-glutamate + H2O <=> L-Glutamate + Succinate (R00411, EC 3.5.1.96). Catalysed by succinylglutamate desuccinylase: FCN78_06515.

Thiamine salvage pathway, HMP/HET => TMP (module M00899, partly present):
Step 1: 5-(2-Hydroxyethyl)-4-methylthiazole <=> 4-Methyl-5-(2-phosphooxyethyl)thiazole. Reaction R04448. No gene is listed for this step.
Step 2: New starting compound: 4-Amino-5-hydroxymethyl-2-methylpyrimidine <=> 4-Amino-2-methyl-5-(phosphooxymethyl)pyrimidine. ATP + 4-Amino-5-hydroxymethyl-2-methylpyrimidine <=> ADP + 4-Amino-2-methyl-5-(phosphooxymethyl)pyrimidine (R03471, EC 2.7.1.49). Catalysed by hydroxymethylpyrimidine/phosphomethylpyrimidine kinase: thiD.
Step 3: 4-Amino-2-methyl-5-(phosphooxymethyl)pyrimidine <=> 4-Amino-5-hydroxymethyl-2-methylpyrimidine diphosphate. Reaction R04509 (thiD), as in step 7 of module M00127.
Step 4: 4-Amino-5-hydroxymethyl-2-methylpyrimidine diphosphate + 4-Methyl-5-(2-phosphooxyethyl)thiazole <=> Thiamin monophosphate. 4-Amino-5-hydroxymethyl-2-methylpyrimidine diphosphate + 4-Methyl-5-(2-phosphooxyethyl)thiazole <=> Diphosphate + Thiamin monophosphate (R03223, EC 2.5.1.3). Catalysed by thiamine-phosphate pyrophosphorylase: thiE.

UDP-Glc biosynthesis, Glc => UDP-Glc (module M00549, partly present):
Step 1: alpha-D-Glucose <=> alpha-D-Glucose 6-phosphate. Reaction R01786 or R02189. No gene is listed for this step.
Step 2: alpha-D-Glucose 6-phosphate <=> D-Glucose 1-phosphate. D-Glucose 1-phosphate <=> alpha-D-Glucose 6-phosphate (R00959, EC 5.4.2.2). Catalysed by phosphoglucomutase: pgm.
Step 3: D-Glucose 1-phosphate <=> UDP-glucose. UTP + D-Glucose 1-phosphate <=> Diphosphate + UDP-glucose (R00289, EC 2.7.7.9). Catalysed by UTP--glucose-1-phosphate uridylyltransferase: galU (FCN78_01655).

Guanine ribonucleotide degradation, GMP => Urate (module M00959, partly present):
Step 1: GMP <=> Guanosine. GMP + H2O <=> Guanosine + Orthophosphate (R01227, EC 3.1.3.5). Catalysed by 5'-nucleotidase: FCN78_13335; 5'/3'-nucleotidase: surE; 5'-nucleotidase / UDP-sugar diphosphatase: FCN78_03980.
Step 2: Guanosine <=> Guanine. Guanosine + Orthophosphate <=> Guanine + alpha-D-Ribose 1-phosphate (R02147, EC 2.4.2.1). Catalysed by purine-nucleoside phosphorylase: deoD; purine-nucleoside/S-methyl-5'-thioadenosine phosphorylase / adenosine deaminase: pgeF.
Step 3: Guanine <=> Xanthine. Reaction R01676. No gene is listed for this step.
Step 4: Xanthine <=> Urate. Reaction R02103 or R02107. No gene is listed for this step.

GDP-DDmanHep biosynthesis, sedoheptulose-7P => GDP-DDmanHep (module M01028, partly present):
Step 1: Sedoheptulose 7-phosphate <=> D-glycero-alpha-D-manno-Heptose 7-phosphate (R09769, EC 5.3.1.28). Catalysed by D-sedoheptulose 7-phosphate isomerase: lpcA.
Step 2: D-glycero-alpha-D-manno-Heptose 7-phosphate <=> D-glycero-alpha-D-manno-Heptose 1,7-bisphosphate. Reaction R09770. No gene is listed for this step.
Step 3: D-glycero-alpha-D-manno-Heptose 1,7-bisphosphate <=> D-glycero-alpha-D-manno-Heptose 1-phosphate. D-glycero-alpha-D-manno-Heptose 1,7-bisphosphate + H2O <=> D-glycero-alpha-D-manno-Heptose 1-phosphate + Orthophosphate (R09771, EC 3.1.3.83). Catalysed by D-glycero-D-manno-heptose 1,7-bisphosphate phosphatase: gmhB.
Step 4: D-glycero-alpha-D-manno-Heptose 1-phosphate <=> GDP-D-glycero-alpha-D-manno-heptose. Reaction R09772. No gene is listed for this step.

UDP-MurNAc biosynthesis, anhMurNAc => UDP-MurNAc (module M00996, partly present):
Step 1: 1,6-Anhydro-N-acetyl-beta-muramate <=> N-Acetylmuramic acid 6-phosphate. ATP + 1,6-Anhydro-N-acetyl-beta-muramate + H2O <=> ADP + N-Acetylmuramic acid 6-phosphate (R12755, EC 2.7.1.170). Catalysed by anhydro-N-acetylmuramic acid kinase: FCN78_14725.
